One subsystem of metaCyc (sthiele/pyasp), a genome-scale metabolic model of an organism or community that the file does not name: 4 reactions.
The model file names no subsystems; reactions are grouped by the subsystem or pathway that their identifiers have in BiGG, VMH, KEGG or MetaCyc, so a group may be only a fragment of its pathway.

1. RXN-8401
   carbon tetrachloride: CCl4 + a reduced electron acceptor: H2an oxidized electron acceptor ⇌ trichloromethyl radical: CHCl3 + chloride: Cl + an oxidized electron acceptor:  (CCO-CYTOSOL)

2. RXN-8406
   trichloromethyl radical: CHCl3 + a reduced electron acceptor: H2an oxidized electron acceptor ⇌ dichlorocarbene: CCl2 + chloride: Cl + an oxidized electron acceptor:  (CCO-CYTOSOL)

3. RXN-8407
   dichlorocarbene: CCl2 + H2O: H2O ⇌ 2 H+: H + carbon monoxide: CO + 2 chloride: Cl  (CCO-CYTOSOL)

4. RXN-8408
   dichlorocarbene: CCl2 + 2 H2O: H2O ⇌ 3 H+: H + formate: CHO2 + 2 chloride: Cl  (CCO-CYTOSOL)

Subsystem: carbon tetrachloride degradation II